C_beijerinckii_791 (DriesClose/Validation-PaRMMoSaHN): crotonyl-CoA/ethylmalonyl-CoA/hydroxybutyryl-CoA cycle (engineered)
Organism: an organism or community that the file does not name
3 reactions and 2 genes.

1. 4-hydroxybutanoyl-CoA hydro-lyase, EC 4.2.1.120
   4-Hydroxybutyryl-CoA → H2O + 3-Butenoyl-CoA  (cytosol)
   Genes: HFBJIN_10925

2. succinate-semialdehyde:NADP+ oxidoreductase (CoA-acylating), EC 1.2.1.76
   H+ + NADPH + Succinyl-CoA ⇌ NADP + CoA + 4-Oxobutanoate  (cytosol)
   Genes: HFBJIN_01535

3. 4-hydroxybutanoyl-CoA dehydratase, EC 4.2.1.120
   4-Hydroxybutyryl-CoA → H2O + Crotonyl-CoA  (cytosol)
   Genes: HFBJIN_10925

Genes: HFBJIN_10925, HFBJIN_01535